One subsystem of Path2Models BMID000000140626, a genome-scale metabolic model of Ethanoligenens harbinense (strain DSM 18485 / JCM 12961 / CGMCC 1.5033 / YUAN-3): 6 reactions and 17 genes.
The model assigns no subsystems; reactions are grouped by the KEGG pathway of their KEGG reaction, so a group may be only a fragment of its pathway. Arrows are two-way because the pipeline did not curate directions.

1. UDP-N-acetylmuramoyl-L-alanine:D-glutamate ligase(ADP-forming), EC 6.3.2.9
   H(+) + ADP + phosphate + UDP-N-acetylmuramoyl-L-alanyl-D-glutamate(4-) ⇌ UDP-N-acetylmuramoyl-L-alaninate(3-) + ATP + D-glutamate  (intracellular)
   Genes: Ethha_1370 or MetaCyc_GIWT_1407_MONOMER
   KEGG R02783

2. glutamate racemase, EC 5.1.1.3
   L-glutamate ⇌ D-glutamate  (intracellular)
   Genes: Ethha_0762 or MetaCyc_GIWT_781_MONOMER
   KEGG R00260

3. UDP-N-acetylmuramate:L-alanine ligase (ADP-forming), EC 6.3.2.8
   H(+) + UDP-N-acetylmuramoyl-L-alaninate(3-) + ADP + phosphate ⇌ ATP + L-alanine zwitterion + UDP-N-acetyl-alpha-D-muramate  (intracellular)
   Genes: Ethha_2509 or MetaCyc_GIWT_2571_MONOMER
   KEGG R03193

4. L-Glutamine amidohydrolase, EC 1.4.1.13, 1.4.7.1, 3.5.1.2, 3.5.1.38, 4.3.3.6, 6.3.5.4, 6.3.5.5
   H2O + L-glutamine zwitterion ⇌ NH4(+) + L-glutamate  (intracellular)
   Genes: Ethha_0401 or Ethha_1097 or MetaCyc_GIWT_16_MONOMER or MetaCyc_GIWT_17_MONOMER or MetaCyc_GIWT_255_MONOMER or MetaCyc_GIWT_1174_MONOMER or MetaCyc_GIWT_1382_MONOMER or MetaCyc_GIWT_2765_MONOMER or MetaCyc_GIWT_2764_MONOMER
   KEGG R00256

5. L-glutamate:NAD+ oxidoreductase (deaminating), EC 1.4.1.2, 1.4.1.3, 1.4.1.4
   H2O + NAD(+) + L-glutamate ⇌ H(+) + NADH(2-) + NH4(+) + 2-oxoglutarate  (intracellular)
   Genes: Ethha_1349 or Ethha_2700
   KEGG R00243

6. L-Glutamate:NADP+ oxidoreductase (deaminating), EC 1.4.1.13, 1.4.1.2, 1.4.1.3, 1.4.1.4
   H2O + NADP(+) + L-glutamate ⇌ H(+) + NH4(+) + 2-oxoglutarate + NADPH  (intracellular)
   Genes: Ethha_1349 or Ethha_2700 or MetaCyc_GIWT_1382_MONOMER or MetaCyc_GIWT_2765_MONOMER
   KEGG R00248

Subsystem: D-Glutamine and D-glutamate metabolism